A KEGG organism pathway
Organism: Curtobacterium sp. MR_MD2014 (Prokaryotes > Bacteria > Actinomycetota > Curtobacterium)
The steps and any description are KEGG's general ones. This genome's genes are matched to them by orthology.

Reactions:
* Malonyl-[acp] methyl ester => 3-Ketoglutaryl-[acp] methyl ester. Malonyl-[acp] methyl ester + Malonyl-[acyl-carrier protein] <=> 3-Ketoglutaryl-[acp] methyl ester + CO2 + Acyl-carrier protein (R10115, EC 2.3.1.179). Catalysed by 3-oxoacyl-[acyl-carrier-protein] synthase II: NI26_06820.
* 3-Ketoglutaryl-[acp] methyl ester => 3-Hydroxyglutaryl-[acp] methyl ester. 3-Ketoglutaryl-[acp] methyl ester + NADPH + H+ <=> 3-Hydroxyglutaryl-[acp] methyl ester + NADP+ (R10116, EC 1.1.1.100). Catalysed by 3-oxoacyl-[acyl-carrier protein] reductase: NI26_02775, NI26_05820, NI26_13520.
* Glutaryl-[acp] methyl ester => 3-Ketopimeloyl-[acp] methyl ester. Glutaryl-[acp] methyl ester + Malonyl-[acyl-carrier protein] <=> 3-Ketopimeloyl-[acp] methyl ester + CO2 + Acyl-carrier protein (R10119, EC 2.3.1.179). Catalysed by 3-oxoacyl-[acyl-carrier-protein] synthase II: NI26_06820.
* 3-Ketopimeloyl-[acp] methyl ester => 3-Hydroxypimeloyl-[acp] methyl ester. 3-Ketopimeloyl-[acp] methyl ester + NADPH + H+ <=> 3-Hydroxypimeloyl-[acp] methyl ester + NADP+ (R10120, EC 1.1.1.100). Catalysed by 3-oxoacyl-[acyl-carrier protein] reductase: NI26_02775, NI26_05820, NI26_13520.
* Biotin => Biotinyl-5'-AMP. ATP + Biotin <=> Diphosphate + Biotinyl-5'-AMP (R01074, EC 6.3.4.15). Catalysed by BirA family transcriptional regulator, biotin operon repressor / biotin---[acetyl-CoA-carboxylase] ligase: NI26_10420.
* Biotinyl-5'-AMP => Holo-[carboxylase]. Biotinyl-5'-AMP + Apo-[carboxylase] <=> AMP + Holo-[carboxylase] (R05145, EC 6.3.4.15). Catalysed by BirA family transcriptional regulator, biotin operon repressor / biotin---[acetyl-CoA-carboxylase] ligase: NI26_10420.

The pathway described above: Biotin metabolism - Curtobacterium sp. MR_MD2014
KEGG pathway cum00780
Class: Metabolism > Metabolism of cofactors and vitamins

Biotin (vitamin H or vitamin B7) is the essential cofactor of biotin-dependent carboxylases, such as pyruvate carboxylase and acetyl-CoA carboxylase. Mammals cannot synthesize biotin, while in bacteria, fungi, and plants it is synthesized from pimelate thioester through different pathways. In E. coli and many organisms, pimelate thioester is derived from malonyl-ACP. The pathway starts with the methylation to malonyl-ACP methyl ester, followed by the fatty acid chain elongation cycle to form pimeloyl-ACP methyl ester, which is then demethylated to form pimeloyl-ACP. Pimeloyl-ACP is converted to biotin through the final four steps in the biotin bicyclic ring assembly, which are conserved among biotin-producing organisms. In B. subtilis, biotin is derived from pimeloyl-ACP formed by oxidative cleavage of long-chain acyl-ACPs. Some bacteria synthesize biotin from pimeloyl-CoA derived from pimelate. Biotin is covalently attached to biotin-dependent carboxylase by biotin protein ligase, also known as holocarboxylase synthase in mammals, to form an active holocarboxylase. After degradation of the biotinylated carboxylase into biocytin, it is further degraded by biotinidase to release free biotin, which is recycled in holocarboxylase synthesis. Biotin is catabolized by beta-oxidation of the valeric acid side chain or oxidation of sulfur in the heterocyclic ring.
